filtered-Reactions.tbl (DriesClose/Validation-PaRMMoSaHN): ethylene glycol degradation
Organism: an organism or community that the file does not name
4 reactions and 1 gene.

reaction | equation | compartment | EC | gene rule | PMID
rxn01305_c0: 1,2-Ethanediol:NAD+ oxidoreductase | NAD + 1,2-Ethanediol <=> H+ + NADH + Glycolaldehyde | cytosol | 1.1.1.77 | KDHFCO_12640 | -
rxn01615_c0: Propane-1,2-diol:NAD+ oxidoreductase | NAD + 1,2-Propanediol <=> H+ + NADH + L-Lactaldehyde | cytosol | 1.1.1.77 | KDHFCO_12640 | -
rxn15317_c0: (S)-Propane-1,2-diol:NAD+ oxidoreductase | NAD + (2S)-propane-1,2-diol <=> H+ + NADH + L-Lactaldehyde | cytosol | 1.1.1.77 | KDHFCO_12640 | -
rxn02209_c0: (R)-Propane-1,2-diol:NAD+ oxidoreductase | NAD + (R)-1,2-Propanediol <=> H+ + NADH + D-Lactaldehyde | cytosol | 1.1.1.77 | KDHFCO_12640 | -